AGORA 1.03 Haemophilus haemolyticus M19501: Fatty acid oxidation
Organism: Haemophilus haemolyticus M19501
3 reactions and 2 genes.

reaction | equation | compartment | EC | gene rule | PMID
ACCOAC: Acetyl Coenzyme A Carboxylase | Acetyl-CoA + ATP + Bicarbonate → ADP + proton + Malonyl-CoA + hydrogenphosphate | cytosol | 6.4.1.2 | 1028803.3.peg.1466 | -
MCOATA: Malonyl Coenzyme A-Acp Transacylase | acyl carrier protein + Malonyl-CoA ⇌ Coenzyme A + Malonyl-[acyl-carrier protein] | cytosol | 2.3.1.-, 2.3.1.0, 2.3.1.39 | 1028803.3.peg.1466 | -
ACOATA: Acetyl Coenzyme A Acp Transacylase | acyl carrier protein + Acetyl-CoA ⇌ Acetyl-ACP + Coenzyme A | cytosol | 2.3.1.-, 2.3.1.179, 2.3.1.180 | unknown gene and g.23309.CDS.213 | -